A KEGG organism pathway
Organism: Bartonella sp. CDC_skunk
Derived from the reference map by orthology, which does not show that the pathway is active here.
Only part of this genome's gene assignments is listed here.

Reaction sequence 1 (genes listed for only part of it):
(1) D-Fructose 6-phosphate <=> D-Glucosamine 6-phosphate. Reaction R00768.
(2) D-Glucosamine 6-phosphate <=> alpha-D-Glucosamine 1-phosphate. Reaction R02060.
(3) alpha-D-Glucosamine 1-phosphate <=> N-Acetyl-alpha-D-glucosamine 1-phosphate. Acetyl-CoA + alpha-D-Glucosamine 1-phosphate <=> CoA + N-Acetyl-alpha-D-glucosamine 1-phosphate (R05332, EC 2.3.1.157). Catalysed by bifunctional UDP-N-acetylglucosamine pyrophosphorylase / glucosamine-1-phosphate N-acetyltransferase: Bcsk_007980.
(4) N-Acetyl-alpha-D-glucosamine 1-phosphate <=> UDP-N-acetyl-alpha-D-glucosamine. UTP + N-Acetyl-alpha-D-glucosamine 1-phosphate <=> Diphosphate + UDP-N-acetyl-alpha-D-glucosamine (R00416, EC 2.7.7.23). Catalysed by bifunctional UDP-N-acetylglucosamine pyrophosphorylase / glucosamine-1-phosphate N-acetyltransferase: Bcsk_007980.

Further reactions:
* 5'-Phosphoribosyl-N-formylglycinamide <=> 2-(Formamido)-N1-(5'-phosphoribosyl)acetamidine. ATP + 5'-Phosphoribosyl-N-formylglycinamide + L-Glutamine + H2O <=> ADP + Orthophosphate + 2-(Formamido)-N1-(5'-phosphoribosyl)acetamidine + L-Glutamate (R04463, EC 6.3.5.3). Catalysed by phosphoribosylformylglycinamidine synthase subunit PurQ / glutaminase: Bcsk_007750.
* UDP-N-acetyl-alpha-D-glucosamine <=> UDP-3-O-(3-hydroxytetradecanoyl)-N-acetylglucosamine. (3R)-3-Hydroxytetradecanoyl-[acyl-carrier protein] + UDP-N-acetyl-alpha-D-glucosamine <=> Acyl-carrier protein + UDP-3-O-(3-hydroxytetradecanoyl)-N-acetylglucosamine (R04567, EC 2.3.1.129). Catalysed by UDP-N-acetylglucosamine acyltransferase: Bcsk_005890.
* UDP-2,3-bis(3-hydroxytetradecanoyl)glucosamine + Lipid X <=> Lipid A disaccharide. UDP-2,3-bis(3-hydroxytetradecanoyl)glucosamine + Lipid X <=> UDP + Lipid A disaccharide (R04606, EC 2.4.1.182). Catalysed by lipid-A-disaccharide synthase: Bcsk_005910.
* GTP <=> 2,5-Diamino-6-(5-phospho-D-ribosylamino)pyrimidin-4(3H)-one. GTP + 4 H2O <=> Formate + 2,5-Diamino-6-(5-phospho-D-ribosylamino)pyrimidin-4(3H)-one + 2 Orthophosphate (R00425, EC 3.5.4.25). Catalysed by 3,4-dihydroxy 2-butanone 4-phosphate synthase / GTP cyclohydrolase II: Bcsk_010170.
* D-Ribulose 5-phosphate <=> L-3,4-Dihydroxybutan-2-one 4-phosphate. D-Ribulose 5-phosphate <=> L-3,4-Dihydroxybutan-2-one 4-phosphate + Formate (R07281, EC 4.1.99.12). Catalysed by 3,4-dihydroxy 2-butanone 4-phosphate synthase / GTP cyclohydrolase II: Bcsk_010170.
* (2S,4S)-4-Hydroxy-2,3,4,5-tetrahydrodipicolinate <=> 2,3,4,5-Tetrahydrodipicolinate. 2,3,4,5-Tetrahydrodipicolinate + NAD+ + H2O <=> (2S,4S)-4-Hydroxy-2,3,4,5-tetrahydrodipicolinate + NADH + H+ (R04198, EC 1.17.1.8). Catalysed by 4-hydroxy-tetrahydrodipicolinate reductase: Bcsk_011660.
* (2S,4S)-4-Hydroxy-2,3,4,5-tetrahydrodipicolinate <=> 2,3,4,5-Tetrahydrodipicolinate. 2,3,4,5-Tetrahydrodipicolinate + NADP+ + H2O <=> (2S,4S)-4-Hydroxy-2,3,4,5-tetrahydrodipicolinate + NADPH + H+ (R04199, EC 1.17.1.8). Catalysed by 4-hydroxy-tetrahydrodipicolinate reductase: Bcsk_011660.
* 2,3,4,5-Tetrahydrodipicolinate <=> N-Succinyl-2-L-amino-6-oxoheptanedioate. Succinyl-CoA + 2,3,4,5-Tetrahydrodipicolinate + H2O <=> CoA + N-Succinyl-2-L-amino-6-oxoheptanedioate (R04365, EC 2.3.1.117). Catalysed by 2,3,4,5-tetrahydropyridine-2,6-dicarboxylate N-succinyltransferase: Bcsk_000670.
* L-Glutamine <=> Carbamoyl phosphate. 2 ATP + L-Glutamine + HCO3- + H2O <=> 2 ADP + Orthophosphate + L-Glutamate + Carbamoyl phosphate (R00575, EC 6.3.5.5). Catalysed by carbamoyl-phosphate synthase large subunit: Bcsk_010920.
* L-Ornithine <=> Putrescine. L-Ornithine <=> Putrescine + CO2 (R00670, EC 4.1.1.17). Catalysed by ornithine decarboxylase: Bcsk_011880, Bcsk_012100.
* Ubiquinone + NADH + H+ => Ubiquinol + NAD+. Ubiquinone + NADH + H+ + 4 H+ <=> Ubiquinol + NAD+ + 4 H+ (R11945, EC 7.1.1.2). Catalysed by NADH-quinone oxidoreductase subunit D: Bcsk_006950.
* L-Glutamate <=> L-Glutamine. L-Glutamine + H2O <=> L-Glutamate + Ammonia (R00256, EC 3.5.1.2, 6.3.5.5). Catalysed by carbamoyl-phosphate synthase large subunit: Bcsk_010920; phosphoribosylformylglycinamidine synthase subunit PurQ / glutaminase: Bcsk_007750.
* D-Glutamate <=> D-Glutamine. D-Glutamine + H2O <=> D-Glutamate + Ammonia (R01579, EC 3.5.1.2). Catalysed by phosphoribosylformylglycinamidine synthase subunit PurQ / glutaminase: Bcsk_007750.
* Nicotinate D-ribonucleotide <=> Nicotinate. Nicotinate D-ribonucleotide + Diphosphate + ADP + Orthophosphate <=> Nicotinate + 5-Phospho-alpha-D-ribose 1-diphosphate + ATP + H2O + H+ (R01724, EC 6.3.4.21). Catalysed by nicotinate phosphoribosyltransferase: Bcsk_000850.
* Carbamate <=> Carbamoyl phosphate. ATP + Carbamate <=> ADP + Carbamoyl phosphate (R01395, EC 6.3.5.5). Catalysed by carbamoyl-phosphate synthase large subunit: Bcsk_010920.

Name of this pathway: Metabolic pathways - Bartonella sp. CDC_skunk
KEGG pathway bars01100
Class: Pathway map

Modules complete in this genome:
* De novo purine biosynthesis, PRPP + glutamine => IMP (M00048)
* NADH:quinone oxidoreductase, prokaryotes (M00144)
* UDP-GlcNAc biosynthesis, prokaryotes, Fru-6P => UDP-GlcNAc (M00909)
* UDP-MurNAc biosynthesis, Fru-6P => UDP-MurNAc (M00995)
